Heparan sulfate degradation in an organism or community that the file does not name
Subsystem of modelColonErrors (franciscozorrilla/Chalmers-iGEM2018), a genome-scale metabolic model of an organism or community that the file does not name. It holds 29 reactions.

1. HMR_7225, EC 3.2.1.166
   H2O + heparan sulfate proteoglycan → [protein]-L-serine + heparan sulfate, free chain  (lysosome)

2. HMR_7226, EC 3.1.6.14
   H2O + heparan sulfate, free chain → heparan sulfate, degradation product 1 + sulfate  (lysosome)

3. HMR_7227, EC 3.10.1.1
   H2O + heparan sulfate, degradation product 1 → heparan sulfate, degradation product 2 + sulfate  (lysosome)

4. HMR_7228, EC 2.3.1.78
   acetyl-CoA [cytosol] + heparan sulfate, degradation product 2 [lysosome] → CoA [cytosol] + heparan sulfate, degradation product 3 [lysosome]

5. HMR_7229, EC 3.2.1.50
   H2O + heparan sulfate, degradation product 3 → heparan sulfate, degradation product 4 + N-acetylglucosamine  (lysosome)

6. HMR_7230, EC 3.2.1.76
   H2O + heparan sulfate, degradation product 4 → heparan sulfate, degradation product 5 + L-iduronic acid  (lysosome)

7. HMR_7231, EC 3.1.6.14
   H2O + heparan sulfate, degradation product 5 → heparan sulfate, degradation product 6 + sulfate  (lysosome)

8. HMR_7232, EC 3.10.1.1
   H2O + heparan sulfate, degradation product 6 → heparan sulfate, degradation product 7 + sulfate  (lysosome)

9. HMR_7233, EC 2.3.1.78
   acetyl-CoA [cytosol] + heparan sulfate, degradation product 7 [lysosome] → CoA [cytosol] + heparan sulfate, degradation product 8 [lysosome]

10. HMR_7234, EC 3.2.1.50
   H2O + heparan sulfate, degradation product 8 → heparan sulfate, degradation product 9 + N-acetylglucosamine  (lysosome)

11. HMR_7235, EC 3.2.1.31
   H2O + heparan sulfate, degradation product 9 → glucuronate + heparan sulfate, degradation product 10  (lysosome)

12. HMR_7236
   H2O + heparan sulfate, degradation product 10 → heparan sulfate, degradation product 11 + sulfate  (lysosome)

13. HMR_7237, EC 3.1.6.14
   H2O + heparan sulfate, degradation product 11 → heparan sulfate, degradation product 12 + sulfate  (lysosome)

14. HMR_7238, EC 3.10.1.1
   H2O + heparan sulfate, degradation product 12 → heparan sulfate, degradation product 13 + sulfate  (lysosome)

15. HMR_7239, EC 2.3.1.78
   acetyl-CoA [cytosol] + heparan sulfate, degradation product 13 [lysosome] → CoA [cytosol] + heparan sulfate, degradation product 14 [lysosome]

16. HMR_7240, EC 3.2.1.50
   H2O + heparan sulfate, degradation product 14 → heparan sulfate, degradation product 15 + N-acetylglucosamine  (lysosome)

17. HMR_7241, EC 3.1.6.13
   H2O + heparan sulfate, degradation product 15 → heparan sulfate, degradation product 16 + sulfate  (lysosome)

18. HMR_7242, EC 3.2.1.76
   H2O + heparan sulfate, degradation product 16 → heparan sulfate, degradation product 17 + L-iduronic acid  (lysosome)

19. HMR_7243
   H2O + heparan sulfate, degradation product 17 → heparan sulfate, degradation product 18 + sulfate  (lysosome)

20. HMR_7244, EC 3.10.1.1
   H2O + heparan sulfate, degradation product 18 → heparan sulfate, degradation product 19 + sulfate  (lysosome)

21. HMR_7245, EC 2.3.1.78
   acetyl-CoA [cytosol] + heparan sulfate, degradation product 19 [lysosome] → CoA [cytosol] + heparan sulfate, degradation product 20 [lysosome]

22. HMR_7246, EC 3.2.1.50
   H2O + heparan sulfate, degradation product 20 → heparan sulfate, degradation product 21 + N-acetylglucosamine  (lysosome)

23. HMR_7247, EC 3.1.6.13
   H2O + heparan sulfate, degradation product 21 → heparan sulfate, degradation product 22 + sulfate  (lysosome)

24. HMR_7248, EC 3.2.1.76
   H2O + heparan sulfate, degradation product 22 → heparan sulfate, degradation product 23 + L-iduronic acid  (lysosome)

25. HMR_7249
   H2O + heparan sulfate, degradation product 23 → heparan sulfate, degradation product 24 + sulfate  (lysosome)

26. HMR_7250, EC 3.2.1.50
   H2O + heparan sulfate, degradation product 24 → heparan sulfate, degradation product 25 + N-acetylglucosamine  (lysosome)

27. HMR_7571, EC 3.2.1.31
   H2O + hyaluronate → glucuronate + hyaluronan degradation product 1  (lysosome)

28. HMR_7572, EC 3.2.1.52
   H2O + hyaluronan degradation product 1 → hyaluronan biosynthesis, precursor 1 + N-acetylglucosamine  (lysosome)

29. HMR_7573
   2 H2O + hyaluronan biosynthesis, precursor 1 → glucuronate + N-acetylglucosamine  (lysosome)